chitin derivatives degradation in an organism or community that the file does not name
Subsystem of filtered-Reactions.tbl (DriesClose/Validation-PaRMMoSaHN), a genome-scale metabolic model of an organism or community that the file does not name. It holds 5 reactions and 3 genes.

reaction | equation | compartment | EC | gene rule | PMID
rxn01484_c0: N-Acetyl-D-glucosamine-6-phosphate amidohydrolase | H2O + N-Acetyl-D-glucosamine 6-phosphate → Acetate + D-Glucosamine phosphate | cytosol | 3.5.1.25, 3.5.1.80 | EGBHEG_08640 | -
rxn03504_c0: N-Acetyl-D-galactosamine 6-phosphate amidohydrolase | H2O + N-Acetyl-D-galactosamine 6-phosphate ⇌ Acetate + D-Galactosamine 6-phosphate | cytosol | 3.5.1.25, 3.5.1.80 | EGBHEG_08640 | -
rxn00552_c0: D-glucosamine-6-phosphate aminohydrolase (ketol isomerizing) | H2O + D-Glucosamine phosphate → NH3 + D-fructose-6-phosphate | cytosol | 3.5.99.6, 5.3.1.10 | EGBHEG_08650 | -
rxn15061_c0: D-glucosamine-6-phosphate aminohydrolase (ketol isomerizing) | H2O + D-Glucosamine phosphate → NH3 + 6-O-phosphonato-beta-D-fructofuranose | cytosol | 3.5.99.6, 5.3.1.10 | EGBHEG_08650 | -
rxn01505_c0: N-Acetyl-D-glucosamine 1-phosphate 1,6-phosphomutase | N-Acetyl-D-glucosamine 6-phosphate ⇌ N-Acetyl-D-glucosamine1-phosphate | cytosol | 5.4.2.3, 2.7.5.2 | EGBHEG_23970 | -